One subsystem of AGORA 1.03 Yersinia kristensenii ATCC 33638, a genome-scale metabolic model of Yersinia kristensenii ATCC 33638: 13 reactions and 13 genes.

reaction | equation | compartment | EC | gene rule | PMID
adenylsuccinate lyase | N6-(1,2-Dicarboxyethyl)-AMP <=> AMP + Fumarate | cytosol | 4.3.2.2 | 527012.3.peg.1255 | -
adenylosuccinate lyase | (S)-2-[5-Amino-1-(5-phospho-D-ribosyl)imidazole-4-carboxamido]succinate <=> 5-Amino-1-(5-Phospho-D-ribosyl)imidazole-4-carboxamide + Fumarate | cytosol | 4.3.2.2 | 527012.3.peg.1255 | -
Phosphoribosylaminoimidazolecarboxamide Formyltransferase | 10-Formyltetrahydrofolate + 5-Amino-1-(5-Phospho-D-ribosyl)imidazole-4-carboxamide <=> 5-Formamido-1-(5-phospho-D-ribosyl)imidazole-4-carboxamide + 5,6,7,8-Tetrahydrofolate | cytosol | 2.1.2.3 | 527012.3.peg.4664 | -
IMP Cyclohydrolase | H2O + IMP <=> 5-Formamido-1-(5-phospho-D-ribosyl)imidazole-4-carboxamide | cytosol | 2.1.2.3, 3.5.4.10 | 527012.3.peg.4664 | -
Glutamine Phosphoribosyldiphosphate Amidotransferase | L-glutamine + H2O + 5-Phospho-alpha-D-ribose 1-diphosphate => L-glutamate(1-) + Diphosphate + 5-Phospho-beta-D-ribosylamine | cytosol | 2.4.2.14 | 527012.3.peg.2978 | -
phosphoribosylglycinamide synthetase | ATP + Glycine + 5-Phospho-beta-D-ribosylamine => ADP + N1-(5-Phospho-D-ribosyl)glycinamide + H+ + phosphate | cytosol | - | 527012.3.peg.4663 | -
phosphoribosylglycinamide formyltransferase, irreversible | 10-Formyltetrahydrofolate + N1-(5-Phospho-D-ribosyl)glycinamide => N2-Formyl-N1-(5-phospho-D-ribosyl)glycinamide + H+ + 5,6,7,8-Tetrahydrofolate | cytosol | - | 527012.3.peg.1327 or 527012.3.peg.2666 | -
Phosphoribosylformylglycinamidine Synthase | ATP + N2-Formyl-N1-(5-phospho-D-ribosyl)glycinamide + L-glutamine + H2O => ADP + 2-(Formamido)-N1-(5-phospho-D-ribosyl)acetamidine + L-glutamate(1-) + H+ + phosphate | cytosol | 6.3.5.3 | 527012.3.peg.1856 | -
phosphoribosylaminoimidazole synthase | ATP + 2-(Formamido)-N1-(5-phospho-D-ribosyl)acetamidine => ADP + 5-amino-1-(5-phospho-D-ribosyl)imidazole + 2 H+ + phosphate | cytosol | 6.3.3.1 | 527012.3.peg.2667 | -
Phosphoribosylaminoimidazole carboxylase | 5-amino-1-(5-phospho-D-ribosyl)imidazole + ATP + Bicarbonate => 5-amino-1-(5-phospho-D-ribosyl)imidazole-4-carboxylate + ADP + H+ + phosphate | cytosol | - | 527012.3.peg.1961 or 527012.3.peg.1962 | -
phosphoribosylaminoimidazolesuccinocarboxamide synthase | 5-amino-1-(5-phospho-D-ribosyl)imidazole-4-carboxylate + L-aspartate(1-) + ATP => (S)-2-[5-Amino-1-(5-phospho-D-ribosyl)imidazole-4-carboxamido]succinate + ADP + H+ + phosphate | cytosol | 6.3.2.6 | 527012.3.peg.4616 | -
GAR transformylase-T | ATP + Formate + N1-(5-Phospho-D-ribosyl)glycinamide => ADP + N2-Formyl-N1-(5-phospho-D-ribosyl)glycinamide + H+ + phosphate | cytosol | 2.1.2, 2.1.2.- | g.2094.peg.865 | -
Insosine Kinase | ATP + Inosine => ADP + H+ + IMP | cytosol | 2.7.1.73 | g.2094.peg.1817 | -

Subsystem: Purine synthesis